Metabolic pathways - Sciurus carolinensis (gray squirrel) (part 1 of 14)
KEGG pathway ncar01100
Organism: Sciurus carolinensis (gray squirrel) (Eukaryotes > Animals > Mammals > Rodents)
Projected from a reference pathway through KEGG orthologs, so not all of it need apply to this organism.
Class: Pathway map

Fatty acid biosynthesis, elongation (module M00083, complete in this genome)
(1) Acetyl-[acyl-carrier protein] + Malonyl-[acyl-carrier protein] <=> Acetoacetyl-[acp]. Acetyl-[acyl-carrier protein] + Malonyl-[acyl-carrier protein] <=> Acetoacetyl-[acp] + CO2 + Acyl-carrier protein (R04355, EC 2.3.1.179, 2.3.1.85). Catalysed by fatty acid synthase, animal type: Fasn (124979686); 3-oxoacyl-[acyl-carrier-protein] synthase II: Oxsm (124968810).
(2) Acetoacetyl-[acp] <=> (3R)-3-Hydroxybutanoyl-[acyl-carrier protein]. (3R)-3-Hydroxybutanoyl-[acyl-carrier protein] + NADP+ <=> Acetoacetyl-[acp] + NADPH + H+ (R04533, EC 2.3.1.85, 1.1.1.-). Catalysed by fatty acid synthase, animal type: Fasn; carbonyl reductase 4 / 3-oxoacyl-[acyl-carrier protein] reductase beta subunit: 124972022, Cbr4 (124983502).
(3) (3R)-3-Hydroxybutanoyl-[acyl-carrier protein] <=> But-2-enoyl-[acyl-carrier protein]. (3R)-3-Hydroxybutanoyl-[acyl-carrier protein] <=> But-2-enoyl-[acyl-carrier protein] + H2O (R04428, EC 2.3.1.85). Catalysed by fatty acid synthase, animal type: Fasn.
(4) But-2-enoyl-[acyl-carrier protein] <=> Butyryl-[acp]. Butyryl-[acp] + NADP+ <=> But-2-enoyl-[acyl-carrier protein] + NADPH + H+ (R04430, EC 2.3.1.85, 1.3.1.-). Catalysed by fatty acid synthase, animal type: Fasn; mitochondrial enoyl-[acyl-carrier protein] reductase / trans-2-enoyl-CoA reductase: Mecr (124967197).
(5) Butyryl-[acp] + Malonyl-[acyl-carrier protein] <=> 3-Oxohexanoyl-[acp]. Butyryl-[acp] + Malonyl-[acyl-carrier protein] <=> 3-Oxohexanoyl-[acp] + CO2 + Acyl-carrier protein (R04952, EC 2.3.1.179, 2.3.1.85). Catalysed by fatty acid synthase, animal type: Fasn; 3-oxoacyl-[acyl-carrier-protein] synthase II: Oxsm.
(6) 3-Oxohexanoyl-[acp] <=> (3R)-3-Hydroxyhexanoyl-[acyl-carrier protein]. (3R)-3-Hydroxyhexanoyl-[acyl-carrier protein] + NADP+ <=> 3-Oxohexanoyl-[acp] + NADPH + H+ (R04953, EC 2.3.1.85, 1.1.1.-). Catalysed by fatty acid synthase, animal type: Fasn; carbonyl reductase 4 / 3-oxoacyl-[acyl-carrier protein] reductase beta subunit: 124972022, Cbr4.
(7) (3R)-3-Hydroxyhexanoyl-[acyl-carrier protein] <=> trans-Hex-2-enoyl-[acp]. (3R)-3-Hydroxyhexanoyl-[acyl-carrier protein] <=> trans-Hex-2-enoyl-[acp] + H2O (R04954, EC 2.3.1.85). Catalysed by fatty acid synthase, animal type: Fasn.
(8) trans-Hex-2-enoyl-[acp] <=> Hexanoyl-[acp]. Hexanoyl-[acp] + NADP+ <=> trans-Hex-2-enoyl-[acp] + NADPH + H+ (R04956, EC 2.3.1.85, 1.3.1.-). Catalysed by fatty acid synthase, animal type: Fasn; mitochondrial enoyl-[acyl-carrier protein] reductase / trans-2-enoyl-CoA reductase: Mecr.
(9) Hexanoyl-[acp] + Malonyl-[acyl-carrier protein] <=> 3-Oxooctanoyl-[acp]. Hexanoyl-[acp] + Malonyl-[acyl-carrier protein] <=> 3-Oxooctanoyl-[acp] + CO2 + Acyl-carrier protein (R04957, EC 2.3.1.179, 2.3.1.85). Catalysed by fatty acid synthase, animal type: Fasn; 3-oxoacyl-[acyl-carrier-protein] synthase II: Oxsm.
(10) 3-Oxooctanoyl-[acp] <=> (3R)-3-Hydroxyoctanoyl-[acyl-carrier protein]. (3R)-3-Hydroxyoctanoyl-[acyl-carrier protein] + NADP+ <=> 3-Oxooctanoyl-[acp] + NADPH + H+ (R04536, EC 2.3.1.85, 1.1.1.-). Catalysed by fatty acid synthase, animal type: Fasn; carbonyl reductase 4 / 3-oxoacyl-[acyl-carrier protein] reductase beta subunit: 124972022, Cbr4.
(11) (3R)-3-Hydroxyoctanoyl-[acyl-carrier protein] <=> trans-Oct-2-enoyl-[acp]. (3R)-3-Hydroxyoctanoyl-[acyl-carrier protein] <=> trans-Oct-2-enoyl-[acp] + H2O (R04537, EC 2.3.1.85). Catalysed by fatty acid synthase, animal type: Fasn.
(12) trans-Oct-2-enoyl-[acp] <=> Octanoyl-[acp]. Octanoyl-[acp] + NADP+ <=> trans-Oct-2-enoyl-[acp] + NADPH + H+ (R04959, EC 2.3.1.85, 1.3.1.-). Catalysed by fatty acid synthase, animal type: Fasn; mitochondrial enoyl-[acyl-carrier protein] reductase / trans-2-enoyl-CoA reductase: Mecr.
(13) Octanoyl-[acp] + Malonyl-[acyl-carrier protein] <=> 3-Oxodecanoyl-[acp]. Octanoyl-[acp] + Malonyl-[acyl-carrier protein] <=> 3-Oxodecanoyl-[acp] + CO2 + Acyl-carrier protein (R04960, EC 2.3.1.179, 2.3.1.85). Catalysed by fatty acid synthase, animal type: Fasn; 3-oxoacyl-[acyl-carrier-protein] synthase II: Oxsm.
(14) 3-Oxodecanoyl-[acp] <=> (3R)-3-Hydroxydecanoyl-[acyl-carrier protein]. (3R)-3-Hydroxydecanoyl-[acyl-carrier protein] + NADP+ <=> 3-Oxodecanoyl-[acp] + NADPH (R04534, EC 2.3.1.85, 1.1.1.-). Catalysed by fatty acid synthase, animal type: Fasn; carbonyl reductase 4 / 3-oxoacyl-[acyl-carrier protein] reductase beta subunit: 124972022, Cbr4.
(15) (3R)-3-Hydroxydecanoyl-[acyl-carrier protein] <=> trans-Dec-2-enoyl-[acp]. (3R)-3-Hydroxydecanoyl-[acyl-carrier protein] <=> trans-Dec-2-enoyl-[acp] + H2O (R04535, EC 2.3.1.85). Catalysed by fatty acid synthase, animal type: Fasn.
(16) trans-Dec-2-enoyl-[acp] <=> Decanoyl-[acp]. Decanoyl-[acp] + NADP+ <=> trans-Dec-2-enoyl-[acp] + NADPH + H+ (R04962, EC 2.3.1.85, 1.3.1.-). Catalysed by fatty acid synthase, animal type: Fasn; mitochondrial enoyl-[acyl-carrier protein] reductase / trans-2-enoyl-CoA reductase: Mecr.
(17) Decanoyl-[acp] + Malonyl-[acyl-carrier protein] <=> 3-Oxododecanoyl-[acp]. Decanoyl-[acp] + Malonyl-[acyl-carrier protein] <=> 3-Oxododecanoyl-[acp] + CO2 + Acyl-carrier protein (R04963, EC 2.3.1.179, 2.3.1.85). Catalysed by fatty acid synthase, animal type: Fasn; 3-oxoacyl-[acyl-carrier-protein] synthase II: Oxsm.
(18) 3-Oxododecanoyl-[acp] <=> (3R)-3-Hydroxydodecanoyl-[acyl-carrier protein]. (3R)-3-Hydroxydodecanoyl-[acyl-carrier protein] + NADP+ <=> 3-Oxododecanoyl-[acp] + NADPH + H+ (R04964, EC 2.3.1.85, 1.1.1.-). Catalysed by fatty acid synthase, animal type: Fasn; carbonyl reductase 4 / 3-oxoacyl-[acyl-carrier protein] reductase beta subunit: 124972022, Cbr4.
(19) (3R)-3-Hydroxydodecanoyl-[acyl-carrier protein] <=> trans-Dodec-2-enoyl-[acp]. (3R)-3-Hydroxydodecanoyl-[acyl-carrier protein] <=> trans-Dodec-2-enoyl-[acp] + H2O (R04965, EC 2.3.1.85). Catalysed by fatty acid synthase, animal type: Fasn.
(20) trans-Dodec-2-enoyl-[acp] <=> Dodecanoyl-[acyl-carrier protein]. Dodecanoyl-[acyl-carrier protein] + NADP+ <=> trans-Dodec-2-enoyl-[acp] + NADPH + H+ (R04725, EC 2.3.1.85, 1.3.1.-). Catalysed by fatty acid synthase, animal type: Fasn; mitochondrial enoyl-[acyl-carrier protein] reductase / trans-2-enoyl-CoA reductase: Mecr.
(21) Dodecanoyl-[acyl-carrier protein] + Malonyl-[acyl-carrier protein] <=> 3-Oxotetradecanoyl-[acp]. Dodecanoyl-[acyl-carrier protein] + Malonyl-[acyl-carrier protein] <=> 3-Oxotetradecanoyl-[acp] + CO2 + Acyl-carrier protein (R04726, EC 2.3.1.179, 2.3.1.85). Catalysed by fatty acid synthase, animal type: Fasn; 3-oxoacyl-[acyl-carrier-protein] synthase II: Oxsm.
(22) 3-Oxotetradecanoyl-[acp] <=> (3R)-3-Hydroxytetradecanoyl-[acyl-carrier protein]. (3R)-3-Hydroxytetradecanoyl-[acyl-carrier protein] + NADP+ <=> 3-Oxotetradecanoyl-[acp] + NADPH + H+ (R04566, EC 2.3.1.85, 1.1.1.-). Catalysed by fatty acid synthase, animal type: Fasn; carbonyl reductase 4 / 3-oxoacyl-[acyl-carrier protein] reductase beta subunit: 124972022, Cbr4.
(23) (3R)-3-Hydroxytetradecanoyl-[acyl-carrier protein] <=> trans-Tetradec-2-enoyl-[acp]. (3R)-3-Hydroxytetradecanoyl-[acyl-carrier protein] <=> trans-Tetradec-2-enoyl-[acp] + H2O (R04568, EC 2.3.1.85). Catalysed by fatty acid synthase, animal type: Fasn.
(24) trans-Tetradec-2-enoyl-[acp] <=> Tetradecanoyl-[acp]. Tetradecanoyl-[acp] + NADP+ <=> trans-Tetradec-2-enoyl-[acp] + NADPH + H+ (R04967, EC 2.3.1.85, 1.3.1.-). Catalysed by fatty acid synthase, animal type: Fasn; mitochondrial enoyl-[acyl-carrier protein] reductase / trans-2-enoyl-CoA reductase: Mecr.
(25) Tetradecanoyl-[acp] + Malonyl-[acyl-carrier protein] <=> 3-Oxohexadecanoyl-[acp]. Tetradecanoyl-[acp] + Malonyl-[acyl-carrier protein] <=> 3-Oxohexadecanoyl-[acp] + CO2 + Acyl-carrier protein (R04968, EC 2.3.1.179, 2.3.1.85). Catalysed by fatty acid synthase, animal type: Fasn; 3-oxoacyl-[acyl-carrier-protein] synthase II: Oxsm.
(26) 3-Oxohexadecanoyl-[acp] <=> (3R)-3-Hydroxypalmitoyl-[acyl-carrier protein]. (3R)-3-Hydroxypalmitoyl-[acyl-carrier protein] + NADP+ <=> 3-Oxohexadecanoyl-[acp] + NADPH + H+ (R04543, EC 2.3.1.85, 1.1.1.-). Catalysed by fatty acid synthase, animal type: Fasn; carbonyl reductase 4 / 3-oxoacyl-[acyl-carrier protein] reductase beta subunit: 124972022, Cbr4.
(27) (3R)-3-Hydroxypalmitoyl-[acyl-carrier protein] <=> trans-Hexadec-2-enoyl-[acp]. (3R)-3-Hydroxypalmitoyl-[acyl-carrier protein] <=> trans-Hexadec-2-enoyl-[acp] + H2O (R04544, EC 2.3.1.85). Catalysed by fatty acid synthase, animal type: Fasn.
(28) trans-Hexadec-2-enoyl-[acp] <=> Hexadecanoyl-[acp]. Hexadecanoyl-[acp] + NADP+ <=> trans-Hexadec-2-enoyl-[acp] + NADPH + H+ (R04970, EC 2.3.1.85, 1.3.1.-). Catalysed by fatty acid synthase, animal type: Fasn; mitochondrial enoyl-[acyl-carrier protein] reductase / trans-2-enoyl-CoA reductase: Mecr.

beta-Oxidation (module M00087, complete in this genome)
(1) Palmitoyl-CoA <=> trans-Hexadec-2-enoyl-CoA. Palmitoyl-CoA + FAD <=> trans-Hexadec-2-enoyl-CoA + FADH2 (R01279, EC 1.3.3.6, 1.3.8.7, 1.3.8.8, 1.3.8.9). Catalysed by acyl-CoA oxidase: Acox1 (124980496), Acox3 (124994493); acyl-CoA dehydrogenase: Acadm (124988574); long-chain-acyl-CoA dehydrogenase: Acadl (124980410); very long chain acyl-CoA dehydrogenase: Acadvl (124981031).
(2) trans-Hexadec-2-enoyl-CoA <=> (S)-3-Hydroxyhexadecanoyl-CoA. (S)-3-Hydroxyhexadecanoyl-CoA <=> trans-Hexadec-2-enoyl-CoA + H2O (R04738, EC 4.2.1.17). Catalysed by enoyl-CoA hydratase: Echs1 (124974928); enoyl-CoA hydratase / 3-hydroxyacyl-CoA dehydrogenase / 3,2-trans-enoyl-CoA isomerase: Ehhadh (124992302), 124993621; enoyl-CoA hydratase / long-chain 3-hydroxyacyl-CoA dehydrogenase: Hadha (124963689).
(3) (S)-3-Hydroxyhexadecanoyl-CoA <=> 3-Oxopalmitoyl-CoA. (S)-3-Hydroxyhexadecanoyl-CoA + NAD+ <=> 3-Oxopalmitoyl-CoA + NADH + H+ (R04737, EC 1.1.1.211, 1.1.1.35). Catalysed by 3-hydroxyacyl-CoA dehydrogenase: Hadh (124995019); enoyl-CoA hydratase / 3-hydroxyacyl-CoA dehydrogenase / 3,2-trans-enoyl-CoA isomerase: Ehhadh, 124993621; enoyl-CoA hydratase / long-chain 3-hydroxyacyl-CoA dehydrogenase: Hadha.
(4) 3-Oxopalmitoyl-CoA <=> Tetradecanoyl-CoA + Acetyl-CoA. Tetradecanoyl-CoA + Acetyl-CoA <=> CoA + 3-Oxopalmitoyl-CoA (R03991, EC 2.3.1.16). Catalysed by acetyl-CoA acyltransferase 2: Acaa2 (124965793); acetyl-CoA acyltransferase: Hadhb (124963690); acetyl-CoA acyltransferase 1: Acaa1 (124968529), 124968830.
(5) Tetradecanoyl-CoA <=> trans-Tetradec-2-enoyl-CoA. Tetradecanoyl-CoA + FAD <=> trans-Tetradec-2-enoyl-CoA + FADH2 (R03990, EC 1.3.3.6, 1.3.8.7, 1.3.8.8, 1.3.8.9). Catalysed by acyl-CoA oxidase: Acox1, Acox3; acyl-CoA dehydrogenase: Acadm; long-chain-acyl-CoA dehydrogenase: Acadl; very long chain acyl-CoA dehydrogenase: Acadvl.
(6) trans-Tetradec-2-enoyl-CoA <=> (S)-3-Hydroxytetradecanoyl-CoA. (S)-3-Hydroxytetradecanoyl-CoA <=> trans-Tetradec-2-enoyl-CoA + H2O (R04740, EC 4.2.1.17). Catalysed by enoyl-CoA hydratase: Echs1; enoyl-CoA hydratase / 3-hydroxyacyl-CoA dehydrogenase / 3,2-trans-enoyl-CoA isomerase: Ehhadh, 124993621; enoyl-CoA hydratase / long-chain 3-hydroxyacyl-CoA dehydrogenase: Hadha.
(7) (S)-3-Hydroxytetradecanoyl-CoA <=> 3-Oxotetradecanoyl-CoA. (S)-3-Hydroxytetradecanoyl-CoA + NAD+ <=> 3-Oxotetradecanoyl-CoA + NADH (R04739, EC 1.1.1.211, 1.1.1.35). Catalysed by 3-hydroxyacyl-CoA dehydrogenase: Hadh; enoyl-CoA hydratase / 3-hydroxyacyl-CoA dehydrogenase / 3,2-trans-enoyl-CoA isomerase: Ehhadh, 124993621; enoyl-CoA hydratase / long-chain 3-hydroxyacyl-CoA dehydrogenase: Hadha.
(8) 3-Oxotetradecanoyl-CoA <=> Lauroyl-CoA + Acetyl-CoA. Lauroyl-CoA + Acetyl-CoA <=> CoA + 3-Oxotetradecanoyl-CoA (R03858, EC 2.3.1.16). Catalysed by acetyl-CoA acyltransferase 2: Acaa2; acetyl-CoA acyltransferase: Hadhb; acetyl-CoA acyltransferase 1: Acaa1, 124968830.
(9) Lauroyl-CoA <=> 2-trans-Dodecenoyl-CoA. Lauroyl-CoA + FAD <=> 2-trans-Dodecenoyl-CoA + FADH2 (R03857, EC 1.3.3.6, 1.3.8.7, 1.3.8.8). Catalysed by acyl-CoA oxidase: Acox1, Acox3; acyl-CoA dehydrogenase: Acadm; long-chain-acyl-CoA dehydrogenase: Acadl.
(10) 2-trans-Dodecenoyl-CoA <=> (S)-3-Hydroxydodecanoyl-CoA. (S)-3-Hydroxydodecanoyl-CoA <=> 2-trans-Dodecenoyl-CoA + H2O (R04170, EC 4.2.1.17). Catalysed by enoyl-CoA hydratase: Echs1; enoyl-CoA hydratase / 3-hydroxyacyl-CoA dehydrogenase / 3,2-trans-enoyl-CoA isomerase: Ehhadh, 124993621; enoyl-CoA hydratase / long-chain 3-hydroxyacyl-CoA dehydrogenase: Hadha.
(11) (S)-3-Hydroxydodecanoyl-CoA <=> 3-Oxododecanoyl-CoA. (S)-3-Hydroxydodecanoyl-CoA + NAD+ <=> 3-Oxododecanoyl-CoA + NADH + H+ (R04741, EC 1.1.1.211, 1.1.1.35). Catalysed by 3-hydroxyacyl-CoA dehydrogenase: Hadh; enoyl-CoA hydratase / 3-hydroxyacyl-CoA dehydrogenase / 3,2-trans-enoyl-CoA isomerase: Ehhadh, 124993621; enoyl-CoA hydratase / long-chain 3-hydroxyacyl-CoA dehydrogenase: Hadha.
(12) 3-Oxododecanoyl-CoA <=> Decanoyl-CoA + Acetyl-CoA. Decanoyl-CoA + Acetyl-CoA <=> CoA + 3-Oxododecanoyl-CoA (R04742, EC 2.3.1.16). Catalysed by acetyl-CoA acyltransferase 2: Acaa2; acetyl-CoA acyltransferase: Hadhb; acetyl-CoA acyltransferase 1: Acaa1, 124968830.
(13) Decanoyl-CoA <=> trans-Dec-2-enoyl-CoA. Decanoyl-CoA + FAD <=> trans-Dec-2-enoyl-CoA + FADH2 (R04754, EC 1.3.3.6, 1.3.8.7, 1.3.8.8). Catalysed by acyl-CoA oxidase: Acox1, Acox3; acyl-CoA dehydrogenase: Acadm; long-chain-acyl-CoA dehydrogenase: Acadl.
(14) trans-Dec-2-enoyl-CoA <=> (S)-Hydroxydecanoyl-CoA. (S)-Hydroxydecanoyl-CoA <=> trans-Dec-2-enoyl-CoA + H2O (R04744, EC 4.2.1.17). Catalysed by enoyl-CoA hydratase: Echs1; enoyl-CoA hydratase / 3-hydroxyacyl-CoA dehydrogenase / 3,2-trans-enoyl-CoA isomerase: Ehhadh, 124993621; enoyl-CoA hydratase / long-chain 3-hydroxyacyl-CoA dehydrogenase: Hadha.
(15) (S)-Hydroxydecanoyl-CoA <=> 3-Oxodecanoyl-CoA. (S)-Hydroxydecanoyl-CoA + NAD+ <=> 3-Oxodecanoyl-CoA + NADH + H+ (R04743, EC 1.1.1.211, 1.1.1.35). Catalysed by 3-hydroxyacyl-CoA dehydrogenase: Hadh; enoyl-CoA hydratase / 3-hydroxyacyl-CoA dehydrogenase / 3,2-trans-enoyl-CoA isomerase: Ehhadh, 124993621; enoyl-CoA hydratase / long-chain 3-hydroxyacyl-CoA dehydrogenase: Hadha.
(16) 3-Oxodecanoyl-CoA <=> Octanoyl-CoA + Acetyl-CoA. Octanoyl-CoA + Acetyl-CoA <=> CoA + 3-Oxodecanoyl-CoA (R03778, EC 2.3.1.16). Catalysed by acetyl-CoA acyltransferase 2: Acaa2; acetyl-CoA acyltransferase: Hadhb; acetyl-CoA acyltransferase 1: Acaa1, 124968830.
(17) Octanoyl-CoA <=> trans-Oct-2-enoyl-CoA. Octanoyl-CoA + FAD <=> trans-Oct-2-enoyl-CoA + FADH2 (R03777, EC 1.3.3.6, 1.3.8.7, 1.3.8.8). Catalysed by acyl-CoA oxidase: Acox1, Acox3; acyl-CoA dehydrogenase: Acadm; long-chain-acyl-CoA dehydrogenase: Acadl.
(18) trans-Oct-2-enoyl-CoA <=> (S)-3-Hydroxyoctanoyl-CoA. (S)-3-Hydroxyoctanoyl-CoA <=> trans-Oct-2-enoyl-CoA + H2O (R04746, EC 4.2.1.17). Catalysed by enoyl-CoA hydratase: Echs1; enoyl-CoA hydratase / 3-hydroxyacyl-CoA dehydrogenase / 3,2-trans-enoyl-CoA isomerase: Ehhadh, 124993621; enoyl-CoA hydratase / long-chain 3-hydroxyacyl-CoA dehydrogenase: Hadha.
(19) (S)-3-Hydroxyoctanoyl-CoA <=> 3-Oxooctanoyl-CoA. (S)-3-Hydroxyoctanoyl-CoA + NAD+ <=> 3-Oxooctanoyl-CoA + NADH + H+ (R04745, EC 1.1.1.211, 1.1.1.35). Catalysed by 3-hydroxyacyl-CoA dehydrogenase: Hadh; enoyl-CoA hydratase / 3-hydroxyacyl-CoA dehydrogenase / 3,2-trans-enoyl-CoA isomerase: Ehhadh, 124993621; enoyl-CoA hydratase / long-chain 3-hydroxyacyl-CoA dehydrogenase: Hadha.
(20) 3-Oxooctanoyl-CoA <=> Hexanoyl-CoA + Acetyl-CoA. Hexanoyl-CoA + Acetyl-CoA <=> CoA + 3-Oxooctanoyl-CoA (R04747, EC 2.3.1.16). Catalysed by acetyl-CoA acyltransferase 2: Acaa2; acetyl-CoA acyltransferase: Hadhb; acetyl-CoA acyltransferase 1: Acaa1, 124968830.
(21) Hexanoyl-CoA <=> trans-Hex-2-enoyl-CoA. Hexanoyl-CoA + FAD <=> trans-Hex-2-enoyl-CoA + FADH2 (R04751, EC 1.3.3.6, 1.3.8.1, 1.3.8.5, 1.3.8.7, 1.3.8.8). Catalysed by acyl-CoA oxidase: Acox1, Acox3; butyryl-CoA dehydrogenase: Acads (124990885); acyl-CoA dehydrogenase: Acadm; long-chain-acyl-CoA dehydrogenase: Acadl; short-chain 2-methylacyl-CoA dehydrogenase: Acadsb (124985276).
(22) trans-Hex-2-enoyl-CoA <=> (S)-Hydroxyhexanoyl-CoA. (S)-Hydroxyhexanoyl-CoA <=> trans-Hex-2-enoyl-CoA + H2O (R04749, EC 4.2.1.17). Catalysed by enoyl-CoA hydratase: Echs1; enoyl-CoA hydratase / 3-hydroxyacyl-CoA dehydrogenase / 3,2-trans-enoyl-CoA isomerase: Ehhadh, 124993621; enoyl-CoA hydratase / long-chain 3-hydroxyacyl-CoA dehydrogenase: Hadha.
(23) (S)-Hydroxyhexanoyl-CoA <=> 3-Oxohexanoyl-CoA. (S)-Hydroxyhexanoyl-CoA + NAD+ <=> 3-Oxohexanoyl-CoA + NADH + H+ (R04748, EC 1.1.1.211, 1.1.1.35). Catalysed by 3-hydroxyacyl-CoA dehydrogenase: Hadh; enoyl-CoA hydratase / 3-hydroxyacyl-CoA dehydrogenase / 3,2-trans-enoyl-CoA isomerase: Ehhadh, 124993621; enoyl-CoA hydratase / long-chain 3-hydroxyacyl-CoA dehydrogenase: Hadha.
(24) 3-Oxohexanoyl-CoA <=> Butanoyl-CoA + Acetyl-CoA. Acetyl-CoA + Butanoyl-CoA <=> CoA + 3-Oxohexanoyl-CoA (R01177, EC 2.3.1.16, 2.3.1.9). Catalysed by acetyl-CoA C-acetyltransferase: Acat1 (124960419), Acat2 (124988923); acetyl-CoA acyltransferase 2: Acaa2; acetyl-CoA acyltransferase: Hadhb; acetyl-CoA acyltransferase 1: Acaa1, 124968830.
(25) Butanoyl-CoA <=> Crotonoyl-CoA. Butanoyl-CoA + FAD <=> FADH2 + Crotonoyl-CoA (R01175, EC 1.3.3.6, 1.3.8.1, 1.3.8.7). Catalysed by acyl-CoA oxidase: Acox1, Acox3; butyryl-CoA dehydrogenase: Acads; acyl-CoA dehydrogenase: Acadm; short-chain 2-methylacyl-CoA dehydrogenase: Acadsb.
(26) Crotonoyl-CoA <=> (S)-3-Hydroxybutanoyl-CoA. (S)-3-Hydroxybutanoyl-CoA <=> Crotonoyl-CoA + H2O (R03026, EC 4.2.1.17). Catalysed by enoyl-CoA hydratase: Echs1; enoyl-CoA hydratase / 3-hydroxyacyl-CoA dehydrogenase / 3,2-trans-enoyl-CoA isomerase: Ehhadh, 124993621; enoyl-CoA hydratase / long-chain 3-hydroxyacyl-CoA dehydrogenase: Hadha.
(27) (S)-3-Hydroxybutanoyl-CoA <=> Acetoacetyl-CoA. (S)-3-Hydroxybutanoyl-CoA + NAD+ <=> Acetoacetyl-CoA + NADH + H+ (R01975, EC 1.1.1.35). Catalysed by 3-hydroxyacyl-CoA dehydrogenase: Hadh; enoyl-CoA hydratase / 3-hydroxyacyl-CoA dehydrogenase / 3,2-trans-enoyl-CoA isomerase: Ehhadh, 124993621.
(28) Acetoacetyl-CoA <=> Acetyl-CoA. 2 Acetyl-CoA <=> CoA + Acetoacetyl-CoA (R00238, EC 2.3.1.16, 2.3.1.9). Catalysed by acetyl-CoA C-acetyltransferase: Acat1, Acat2; acetyl-CoA acyltransferase 2: Acaa2; acetyl-CoA acyltransferase: Hadhb; acetyl-CoA acyltransferase 1: Acaa1, 124968830.

Fatty acid elongation in mitochondria (module M00085, complete in this genome)
(1) Acyl-CoA + Acetyl-CoA => 3-Oxoacyl-CoA. Acyl-CoA + Acetyl-CoA <=> CoA + 3-Oxoacyl-CoA (R00391, EC 2.3.1.16). Catalysed by acetyl-CoA acyltransferase 2: Acaa2; acetyl-CoA acyltransferase: Hadhb.
(2) 3-Oxoacyl-CoA => (3S)-3-Hydroxyacyl-CoA. (3S)-3-Hydroxyacyl-CoA + NAD+ <=> 3-Oxoacyl-CoA + NADH + H+ (R01778, EC 1.1.1.211, 1.1.1.35). Catalysed by 3-hydroxyacyl-CoA dehydrogenase: Hadh; enoyl-CoA hydratase / long-chain 3-hydroxyacyl-CoA dehydrogenase: Hadha.
(3) (3S)-3-Hydroxyacyl-CoA => trans-2,3-Dehydroacyl-CoA. (3S)-3-Hydroxyacyl-CoA <=> trans-2,3-Dehydroacyl-CoA + H2O (R02685, EC 4.2.1.17). Catalysed by enoyl-CoA hydratase: Echs1; enoyl-CoA hydratase / long-chain 3-hydroxyacyl-CoA dehydrogenase: Hadha.
(4) trans-2,3-Dehydroacyl-CoA => Acyl-CoA. Acyl-CoA + NADP+ <=> trans-2,3-Dehydroacyl-CoA + NADPH + H+ (R07162, EC 1.3.1.38). Catalysed by mitochondrial enoyl-[acyl-carrier protein] reductase / trans-2-enoyl-CoA reductase: Mecr.
(5) From the substrate of step 1: Butanoyl-CoA + Acetyl-CoA <=> 3-Oxohexanoyl-CoA. Reaction R01177 (Acat1, Acat2, Acaa2, Hadhb, Acaa1, 124968830), as in step 24 of module M00087.
(6) 3-Oxohexanoyl-CoA <=> (S)-Hydroxyhexanoyl-CoA. Reaction R04748 (Hadh, Ehhadh, 124993621, Hadha), as in step 23 of module M00087.
(7) (S)-Hydroxyhexanoyl-CoA <=> trans-Hex-2-enoyl-CoA. Reaction R04749 (Echs1, Ehhadh, 124993621, Hadha), as in step 22 of module M00087.
(8) trans-Hex-2-enoyl-CoA <=> Hexanoyl-CoA. trans-Hex-2-enoyl-CoA + NADPH + H+ <=> Hexanoyl-CoA + NADP+ (R06985, EC 1.3.1.38). Catalysed by mitochondrial enoyl-[acyl-carrier protein] reductase / trans-2-enoyl-CoA reductase: Mecr.
(9) Hexanoyl-CoA + Acetyl-CoA <=> 3-Oxooctanoyl-CoA. Reaction R04747 (Acaa2, Hadhb, Acaa1, 124968830), as in step 20 of module M00087.
(10) 3-Oxooctanoyl-CoA <=> (S)-3-Hydroxyoctanoyl-CoA. Reaction R04745 (Hadh, Ehhadh, 124993621, Hadha), as in step 19 of module M00087.
(11) (S)-3-Hydroxyoctanoyl-CoA <=> trans-Oct-2-enoyl-CoA. Reaction R04746 (Echs1, Ehhadh, 124993621, Hadha), as in step 18 of module M00087.
(12) trans-Oct-2-enoyl-CoA <=> Octanoyl-CoA. Octanoyl-CoA + NADP+ <=> trans-Oct-2-enoyl-CoA + NADPH + H+ (R03776, EC 1.3.1.38). Catalysed by mitochondrial enoyl-[acyl-carrier protein] reductase / trans-2-enoyl-CoA reductase: Mecr.
(13) Octanoyl-CoA + Acetyl-CoA <=> 3-Oxodecanoyl-CoA. Reaction R03778 (Acaa2, Hadhb, Acaa1, 124968830), as in step 16 of module M00087.
(14) 3-Oxodecanoyl-CoA <=> (S)-Hydroxydecanoyl-CoA. Reaction R04743 (Hadh, Ehhadh, 124993621, Hadha), as in step 15 of module M00087.
(15) (S)-Hydroxydecanoyl-CoA <=> trans-Dec-2-enoyl-CoA. Reaction R04744 (Echs1, Ehhadh, 124993621, Hadha), as in step 14 of module M00087.
(16) trans-Dec-2-enoyl-CoA <=> Decanoyl-CoA. Decanoyl-CoA + NADP+ <=> trans-Dec-2-enoyl-CoA + NADPH + H+ (R04753, EC 1.3.1.38). Catalysed by mitochondrial enoyl-[acyl-carrier protein] reductase / trans-2-enoyl-CoA reductase: Mecr.
(17) Decanoyl-CoA + Acetyl-CoA <=> 3-Oxododecanoyl-CoA. Reaction R04742 (Acaa2, Hadhb, Acaa1, 124968830), as in step 12 of module M00087.
(18) 3-Oxododecanoyl-CoA <=> (S)-3-Hydroxydodecanoyl-CoA. Reaction R04741 (Hadh, Ehhadh, 124993621, Hadha), as in step 11 of module M00087.
(19) (S)-3-Hydroxydodecanoyl-CoA <=> 2-trans-Dodecenoyl-CoA. Reaction R04170 (Echs1, Ehhadh, 124993621, Hadha), as in step 10 of module M00087.
(20) 2-trans-Dodecenoyl-CoA <=> Lauroyl-CoA. Lauroyl-CoA + NADP+ <=> 2-trans-Dodecenoyl-CoA + NADPH + H+ (R03856, EC 1.3.1.38). Catalysed by mitochondrial enoyl-[acyl-carrier protein] reductase / trans-2-enoyl-CoA reductase: Mecr.
(21) Lauroyl-CoA + Acetyl-CoA <=> 3-Oxotetradecanoyl-CoA. Reaction R03858 (Acaa2, Hadhb, Acaa1, 124968830), as in step 8 of module M00087.
(22) 3-Oxotetradecanoyl-CoA <=> (S)-3-Hydroxytetradecanoyl-CoA. Reaction R04739 (Hadh, Ehhadh, 124993621, Hadha), as in step 7 of module M00087.
(23) (S)-3-Hydroxytetradecanoyl-CoA <=> trans-Tetradec-2-enoyl-CoA. Reaction R04740 (Echs1, Ehhadh, 124993621, Hadha), as in step 6 of module M00087.
(24) trans-Tetradec-2-enoyl-CoA <=> Tetradecanoyl-CoA. Tetradecanoyl-CoA + NADP+ <=> trans-Tetradec-2-enoyl-CoA + NADPH + H+ (R03989, EC 1.3.1.38). Catalysed by mitochondrial enoyl-[acyl-carrier protein] reductase / trans-2-enoyl-CoA reductase: Mecr.
(25) Tetradecanoyl-CoA + Acetyl-CoA <=> 3-Oxopalmitoyl-CoA. Reaction R03991 (Acaa2, Hadhb, Acaa1, 124968830), as in step 4 of module M00087.
(26) 3-Oxopalmitoyl-CoA <=> (S)-3-Hydroxyhexadecanoyl-CoA. Reaction R04737 (Hadh, Ehhadh, 124993621, Hadha), as in step 3 of module M00087.
(27) (S)-3-Hydroxyhexadecanoyl-CoA <=> trans-Hexadec-2-enoyl-CoA. Reaction R04738 (Echs1, Ehhadh, 124993621, Hadha), as in step 2 of module M00087.
(28) trans-Hexadec-2-enoyl-CoA <=> Palmitoyl-CoA. Palmitoyl-CoA + NADP+ <=> trans-Hexadec-2-enoyl-CoA + NADPH + H+ (R01278, EC 1.3.1.38). Catalysed by mitochondrial enoyl-[acyl-carrier protein] reductase / trans-2-enoyl-CoA reductase: Mecr.

Cholesterol biosynthesis, FPP => cholesterol (module M00101, complete in this genome)
(1) trans,trans-Farnesyl diphosphate <=> Presqualene diphosphate. 2 trans,trans-Farnesyl diphosphate <=> Diphosphate + Presqualene diphosphate (R00702, EC 2.5.1.21). Catalysed by farnesyl-diphosphate farnesyltransferase: Fdft1 (124982419).
(2) Presqualene diphosphate <=> Squalene. Presqualene diphosphate + NADPH + H+ <=> Diphosphate + Squalene + NADP+ (R02872, EC 2.5.1.21). Catalysed by farnesyl-diphosphate farnesyltransferase: Fdft1.
(3) Squalene <=> (S)-2,3-Epoxysqualene. Squalene + Oxygen + [Reduced NADPH---hemoprotein reductase] <=> (S)-2,3-Epoxysqualene + [Oxidized NADPH---hemoprotein reductase] + H2O (R02874, EC 1.14.14.17). Catalysed by squalene monooxygenase: Sqle (124988952).
(4) (S)-2,3-Epoxysqualene <=> Lanosterol (R03199, EC 5.4.99.7). Catalysed by lanosterol synthase: Lss (124992709).
(5) Lanosterol <=> 4,4-Dimethyl-5alpha-cholesta-8,14,24-trien-3beta-ol. Lanosterol + 3 [Reduced NADPH---hemoprotein reductase] + 3 Oxygen <=> 4,4-Dimethyl-5alpha-cholesta-8,14,24-trien-3beta-ol + Formate + 3 [Oxidized NADPH---hemoprotein reductase] + 4 H2O (R05640, EC 1.14.14.154). Catalysed by sterol 14alpha-demethylase: 124991648.
(6) 4,4-Dimethyl-5alpha-cholesta-8,14,24-trien-3beta-ol <=> 14-Demethyllanosterol. 14-Demethyllanosterol + NADP+ <=> 4,4-Dimethyl-5alpha-cholesta-8,14,24-trien-3beta-ol + NADPH + H+ (R05639, EC 1.3.1.70). Catalysed by Delta14-sterol reductase: Tm7sf2 (124958778); Delta14-sterol reductase (lamin-B receptor): Lbr (124962173).
(7) 14-Demethyllanosterol <=> 4alpha-Methylzymosterol-4-carboxylate. 14-Demethyllanosterol + 6 Ferrocytochrome b5 + 3 Oxygen + 6 H+ <=> 4alpha-Methylzymosterol-4-carboxylate + 6 Ferricytochrome b5 + 4 H2O (R07509, EC 1.14.18.9). Catalysed by methylsterol monooxygenase: Msmo1 (124983863).
(8) 4alpha-Methylzymosterol-4-carboxylate <=> 3-Keto-4-methylzymosterol. 4alpha-Methylzymosterol-4-carboxylate + NADP+ <=> 3-Keto-4-methylzymosterol + NADPH + H+ + CO2 (R07494, EC 1.1.1.170). Catalysed by sterol-4alpha-carboxylate 3-dehydrogenase (decarboxylating): Nsdhl (124971944).
(9) 3-Keto-4-methylzymosterol <=> 4alpha-Methylzymosterol. 3-Keto-4-methylzymosterol + NADPH + H+ <=> 4alpha-Methylzymosterol + NADP+ (R07495, EC 1.1.1.270). Catalysed by 17beta-estradiol 17-dehydrogenase / 3beta-hydroxysteroid 3-dehydrogenase: Hsd17b7 (124990069).
(10) 4alpha-Methylzymosterol <=> 4alpha-Carboxy-5alpha-cholesta-8,24-dien-3beta-ol. 4alpha-Methylzymosterol + 6 Ferrocytochrome b5 + 3 Oxygen + 6 H+ <=> 4alpha-Carboxy-5alpha-cholesta-8,24-dien-3beta-ol + 6 Ferricytochrome b5 + 4 H2O (R12403, EC 1.14.18.9). Catalysed by methylsterol monooxygenase: Msmo1.
(11) 4alpha-Carboxy-5alpha-cholesta-8,24-dien-3beta-ol <=> Zymosterone. 4alpha-Carboxy-5alpha-cholesta-8,24-dien-3beta-ol + NADP+ <=> Zymosterone + NADPH + H+ + CO2 (R12404, EC 1.1.1.170). Catalysed by sterol-4alpha-carboxylate 3-dehydrogenase (decarboxylating): Nsdhl.
(12) Zymosterone <=> Zymosterol. Zymosterone + NADPH + H+ <=> Zymosterol + NADP+ (R12405, EC 1.1.1.270). Catalysed by 17beta-estradiol 17-dehydrogenase / 3beta-hydroxysteroid 3-dehydrogenase: Hsd17b7.
(13) Zymosterol <=> 5alpha-Cholest-8-en-3beta-ol. Zymosterol + NADPH + H+ <=> 5alpha-Cholest-8-en-3beta-ol + NADP+ (R07498, EC 1.3.1.72). Catalysed by Delta24-sterol reductase: Dhcr24 (124961299).
(14) 5alpha-Cholest-8-en-3beta-ol <=> Lathosterol. Lathosterol <=> 5alpha-Cholest-8-en-3beta-ol (R03353, EC 5.3.3.5). Catalysed by cholestenol Delta-isomerase: Ebp (124971962).
(15) Lathosterol <=> 7-Dehydrocholesterol. Lathosterol + 2 Ferrocytochrome b5 + Oxygen + 2 H+ <=> 7-Dehydrocholesterol + 2 Ferricytochrome b5 + 2 H2O (R07215, EC 1.14.19.20). Catalysed by Delta7-sterol 5-desaturase: Sc5d (124958738).
(16) 7-Dehydrocholesterol <=> Cholesterol. Cholesterol + NAD+ <=> 7-Dehydrocholesterol + NADH + H+ (R01451, EC 1.3.1.21). Catalysed by 7-dehydrocholesterol reductase: Dhcr7 (124960592). Alternatively: Cholesterol + NADP+ <=> 7-Dehydrocholesterol + NADPH + H+ (R01456, EC 1.3.1.21). Catalysed by 7-dehydrocholesterol reductase: Dhcr7.

N-glycan precursor biosynthesis (module M00055, complete in this genome)
(1) Dolichyl phosphate <=> N-Acetyl-D-glucosaminyldiphosphodolichol. UDP-N-acetyl-alpha-D-glucosamine + Dolichyl phosphate <=> UMP + N-Acetyl-D-glucosaminyldiphosphodolichol (R05969, EC 2.7.8.15). Catalysed by UDP-N-acetylglucosamine--dolichyl-phosphate N-acetylglucosaminephosphotransferase: Dpagt1 (124958737).
(2) N-Acetyl-D-glucosaminyldiphosphodolichol <=> N,N'-Chitobiosyldiphosphodolichol. UDP-N-acetyl-D-glucosamine + N-Acetyl-D-glucosaminyldiphosphodolichol <=> UDP + N,N'-Chitobiosyldiphosphodolichol (R05970, EC 2.4.1.141). Catalysed by beta-1,4-N-acetylglucosaminyltransferase: Alg13 (124971796); beta-1,4-N-acetylglucosaminyltransferase: Alg14 (124982279).
(3) N,N'-Chitobiosyldiphosphodolichol <=> (GlcNAc)2 (Man)1 (PP-Dol)1. GDP-D-mannose + N,N'-Chitobiosyldiphosphodolichol <=> GDP + G00003 (R05972, EC 2.4.1.142). Catalysed by beta-1,4-mannosyltransferase: Alg1 (124970139).
(4) (GlcNAc)2 (Man)1 (PP-Dol)1 <=> (GlcNAc)2 (Man)2 (PP-Dol)1. GDP-D-mannose + G00003 <=> GDP + G00004 (R05973, EC 2.4.1.132). Catalysed by alpha-1,3/alpha-1,6-mannosyltransferase: Alg2 (124964703).
(5) (GlcNAc)2 (Man)2 (PP-Dol)1 <=> (GlcNAc)2 (Man)3 (PP-Dol)1. GDP-D-mannose + G00004 <=> GDP + G00005 (R06238, EC 2.4.1.257). Catalysed by alpha-1,3/alpha-1,6-mannosyltransferase: Alg2.
(6) (GlcNAc)2 (Man)3 (PP-Dol)1 <=> (GlcNAc)2 (Man)4 (PP-Dol)1. G00005 + GDP-D-mannose <=> G10526 + GDP (R06127, EC 2.4.1.131). Catalysed by alpha-1,2-mannosyltransferase: Alg11 (124985828).
(7) (GlcNAc)2 (Man)4 (PP-Dol)1 <=> (GlcNAc)2 (Man)5 (PP-Dol)1. G10526 + GDP-D-mannose <=> G00006 + GDP (R06128, EC 2.4.1.131). Catalysed by alpha-1,2-mannosyltransferase: Alg11.
(8) (GlcNAc)2 (Man)5 (PP-Dol)1 <=> (GlcNAc)2 (Man)6 (PP-Dol)1. Dolichyl phosphate D-mannose + G00006 <=> Dolichyl phosphate + G10595 (R06258, EC 2.4.1.258). Catalysed by alpha-1,3-mannosyltransferase: Alg3 (124993023).
(9) (GlcNAc)2 (Man)6 (PP-Dol)1 <=> (GlcNAc)2 (Man)7 (PP-Dol)1. Dolichyl phosphate D-mannose + G10595 <=> Dolichyl phosphate + G10596 (R06259, EC 2.4.1.259). Catalysed by alpha-1,2-mannosyltransferase: Alg9 (124958288).
